Sulfur metabolism in Neisseria meningitidis
Subsystem of 487.517 (emmamglass/PATHGENN), a genome-scale metabolic model of Neisseria meningitidis. It holds 5 reactions and 4 genes.
The model file names no subsystems; reactions are grouped by the subsystem or pathway that their identifiers have in BiGG, VMH, KEGG or MetaCyc, so a group may be only a fragment of its pathway.
Gene identifiers with a prefix, such as nma:NMA1366, appear to be sequence matches in KEGG and can belong to other species.

reaction | equation | compartment | EC | gene rule | PMID
Phosphoadenylyl-Sulfate Reductase (Thioredoxin) | 3-phosphoadenylylsulfate + trdrd <-> Adenosine 3-5-bisphosphate + H+ + Sulfite + trdox | cytosol | 1.8.4.8 | nma:NMA1366 | -
thiosulfate:cyanide sulfurtranserase | HCN + H2S2O3 <-> Thiocyanate + H+ + Sulfite | cytosol | 2.8.1.1 | bri:FDF13_08965 | -
thiosulfate:6-decylubiquinone oxidoreductase | Decylubiquinone + 2 H2S2O3 <-> Decylubiquinol + Tetrathionate | cytosol | 1.8.5.2 | sclf:BB341_10115 | -
L-Homocysteine Hydrogen-Sulfide-Lyase (Deaminating; 2-Oxobutanoate-Forming) | H2O + Homocysteine -> NH3 + H+ + 2-Oxobutyrate + H2S | cytosol | 4.4.1.2 | - | -
hydrogen-sulfide:flavocytochrome c oxidoreductase | 2 Cytochrome c3+ + H2S <-> H+ + S + 2 Cytochrome c2+ | cytosol | 1.8.2.3 | azd:CDA09_01115 | -